Cardiolipin Biosynthesis CL(a-13:0/i-18:0/i-18:0/i-15:0)[rac] (SMP0460654)

Organism: Homo sapiens
Category: Metabolite Pathway / Metabolic

Reactions among these elements:
1. Dihydroxyacetone phosphate + NADH => Glycerol 3-phosphate + NAD; enzyme: Glycerol-3-phosphate dehydrogenase [NAD(+)], cytoplasmic (GPD1)
2. Anteisotridecanoyl-CoA + Glycerol 3-phosphate => Coenzyme A + LysoPA(a-13:0/0:0); enzyme: Glycerol-3-phosphate acyltransferase (GPAM)
3. LysoPA(a-13:0/0:0) + Isooctadecanoyl-CoA => PA(a-13:0/i-18:0) + Coenzyme A; enzyme: 1-Acyl-sn-glycerol-3-phosphate acyltransferase epsilon (AGPAT5)
4. Cytidine triphosphate + PA(a-13:0/i-18:0) => Pyrophosphate + CDP-DG(a-13:0/i-18:0); enzyme: Phosphatidate cytidylyltransferase 2 (CDS2)
5. CDP-DG(a-13:0/i-18:0) + Glycerol 3-phosphate => PGP(a-13:0/i-18:0) + Cytidine monophosphate; enzyme: CDP-diacylglycerol--glycerol-3-phosphate 3-phosphatidyltransferase, mitochondrial (PGS1)

Proteins:
Glycerol-3-phosphate dehydrogenase [NAD(+)], cytoplasmic (GPD1, P21695); 1-Acyl-sn-glycerol-3-phosphate acyltransferase epsilon (AGPAT5, Q9NUQ2); Phosphatidate cytidylyltransferase 2 (CDS2, O95674); CDP-diacylglycerol--glycerol-3-phosphate 3-phosphatidyltransferase, mitochondrial (PGS1, Q32NB8); Phosphatidylglycerophosphatase and protein-tyrosine phosphatase 1 (PTPMT1, Q8WUK0); Cardiolipin synthase (CRLS1, Q9UJA2); Glycerol-3-phosphate acyltransferase

Genes in the diagram:
GPAM

Metabolites:
Anteisotridecanoyl-CoA; CDP-DG(a-13:0/i-18:0); CDP-DG(i-18:0/i-15:0); Coenzyme A; Cytidine monophosphate; Cytidine triphosphate; Dihydroxyacetone phosphate; Glycerol 3-phosphate; Hydrogen Ion; Isooctadecanoyl-CoA; LysoPA(a-13:0/0:0); NAD; NADH; PA(a-13:0/i-18:0); PG(16:0/16:0); PGP(a-13:0/i-18:0); Phosphate; Pyrophosphate; Water

Description:
Cardiolipin (CL) is an important component of the inner mitochondrial membrane where it constitutes about 20% of the total lipid composition. It is essential for the optimal function of numerous enzymes that are involved in mitochondrial energy metabolism (Wikipedia). Cardiolipin biosynthesis occurs mainly in the mitochondria, but there also exists an alternative synthesis route for CDP-diacylglycerol that takes place in the endoplasmic reticulum. This second route may supplement this pathway. All membrane-localized enzymes are coloured dark green in the image. First, dihydroxyacetone phosphate (or glycerone phosphate) from glycolysis is used by the cytosolic enzyme glycerol-3-phosphate dehydrogenase [NAD(+)] to synthesize sn-glycerol 3-phosphate. Second, the mitochondrial outer membrane enzyme glycerol-3-phosphate acyltransferase esterifies an acyl-group to the sn-1 position of sn-glycerol 3-phosphate to form 1-acyl-sn-glycerol 3-phosphate (lysophosphatidic acid or LPA). Third, the enzyme 1-acyl-sn-glycerol-3-phosphate acyltransferase converts LPA into phosphatidic acid (PA or 1,2-diacyl-sn-glycerol 3-phosphate) by esterifying an acyl-group to the sn-2 position of the glycerol backbone. PA is then transferred to the inner mitochondrial membrane to continue cardiolipin synthesis. Fourth, magnesium-dependent phosphatidate cytidylyltransferase catalyzes the conversion of PA into CDP-diacylglycerol. Fifth, CDP-diacylglycerol--glycerol-3-phosphate 3-phosphatidyltransferase synthesizes phosphatidylglycerophosphate (PGP). Sixth, phosphatidylglycerophosphatase and protein-tyrosine phosphatase dephosphorylates PGP to form phosphatidylglycerol (PG). Last, cardiolipin synthase catalyzes the synthesis of cardiolipin by transferring a phosphatidyl group from a second CDP-diacylglycerol to PG. It requires a divalent metal cation cofactor.

References:
PMID 16678169, PMID 21173190, PMID 22409430, PMID 16460752, PMID 24549054, PMID 7772607, PMID 14702039, PMID 17974005